fatty acid beta-oxidation II (peroxisome) in Clostridioides difficile M120
Subsystem of 699035.5 (emmamglass/PATHGENN), a genome-scale metabolic model of Clostridioides difficile M120. It holds 3 reactions and 6 genes.
The model file names no subsystems; reactions are grouped by the subsystem or pathway that their identifiers have in BiGG, VMH, KEGG or MetaCyc, so a group may be only a fragment of its pathway.
Identifiers like nth:Nther_1881 are KEGG genes, often of other species, which seem to stand in for this genome's matching genes.

1. Acyl-Coa Oxidase (rxn35693_c), EC 1.3.3.6
   O2 + Hexanoyl-CoA => H2O2 + (2E)-Hexenoyl-CoA  (cytosol)
   Genes: nth:Nther_1881 or acac:EYQ97_00785 or cdf:CD630_10540 or psyt:DSAG12_01122 or fnu:FN1424 or ctc:CTC_01387

2. Acyl-Coa Oxidase (rxn35692_c), EC 1.3.3.6
   Myristoyl-CoA + O2 => (2E)-Tetradecenoyl-CoA + H2O2  (cytosol)
   Genes: psyt:DSAG12_01122

3. Acyl-Coa Oxidase (rxn35691_c), EC 1.3.3.6
   O2 + Palmitoyl-CoA => (2E)-Hexadecenoyl-CoA + H2O2  (cytosol)
   Genes: psyt:DSAG12_01122